One subsystem of allOutput (diCenzo-GC/S_meliloti_pSymA_swapping), a genome-scale metabolic model of an organism or community that the file does not name: 10 reactions and 18 genes.
The model file names no subsystems; reactions are grouped by the subsystem or pathway that their identifiers have in BiGG, VMH, KEGG or MetaCyc, so a group may be only a fragment of its pathway.

- H2O + Acetylphosphate -> 2 H+ + Phosphate + Acetate in the cytosol. Acetyl phosphate phosphohydrolase (EC 3.6.1.7), encoded by Annotated_BL225C.CDS.6804.
- H2O + Acetyl-CoA + Glyoxalate -> CoA + H+ + L-Malate in the cytosol. L-Malate glyoxylate-lyase (CoA-acetylating) (EC 2.3.3.9, 4.1.3.2), encoded by Annotated_BL225C.CDS.10304.
- NAD + L-Malate -> NADH + Pyruvate + CO2 in the cytosol. (S)-Malate:NADP+ oxidoreductase(oxaloacetate-decarboxylating) (EC 1.1.1.38, 1.1.1.39), encoded by Annotated_BL225C.CDS.8723.
- D-Lactate + Cytochrome c3+ <-> H+ + Pyruvate + Cytochrome c2+ in the cytosol. (R)-Lactate:ferricytochrome-c 2-oxidoreductase (EC 1.1.2.4), encoded by Annotated_BL225C.CDS.9092.
- 2 Cytochrome c3+ + L-Lactate <-> 2 H+ + Pyruvate + 2 Cytochrome c2+ in the cytosol. (S)-Lactate:ferricytochrome-c 2-oxidoreductase (EC 1.1.2.3), encoded by Annotated_BL225C.CDS.9251 or Annotated_BL225C.CDS.7234 or Annotated_BL225C.CDS.12259.
- H+ + Phosphate + ATP + Pyruvate <-> PPi + AMP + Phosphoenolpyruvate in the cytosol. ATP:pyruvate,orthophosphate phosphotransferase (EC 2.7.9.1), encoded by Annotated_BL225C.CDS.7690.
- NADP + L-Malate -> NADPH + Pyruvate + CO2 in the cytosol. (S)-Malate:NADP+ oxidoreductase(oxaloacetate-decarboxylating) (EC 1.1.1.40), encoded by Annotated_BL225C.CDS.7175.
- NAD + H2O + L-Lactaldehyde <-> NADH + 2 H+ + L-Lactate in the cytosol. (S)-lactaldehyde:NAD+ oxidoreductase (EC 1.2.1.-, 1.2.1.21, 1.2.1.22), encoded by ((Annotated_BL225C.CDS.10192 or Annotated_BL225C.CDS.12216) or (Annotated_BL225C.CDS.7378 and Annotated_BL225C.CDS.7378)) or ((Annotated_BL225C.CDS.3971 or Annotated_BL225C.CDS.12091)).
- H2O + (R)-S-Lactoylglutathione -> GSH + H+ + D-Lactate in the cytosol. S-(2-Hydroxyacyl)glutathione hydrolase (EC 3.1.2.6), encoded by Annotated_BL225C.CDS.9627 or Annotated_BL225C.CDS.12286 or Annotated_BL225C.CDS.12285.
- (R)-S-Lactoylglutathione <-> GSH + 2-Oxopropanal in the cytosol. S Lactoylglutathione methylglyoxal lyase isomerizing (EC 4.4.1.5), encoded by Annotated_BL225C.CDS.8606.

Subsystem: Pyruvate metabolism